alkane biosynthesis II in an organism or community that the file does not name
Subsystem of agita_genomic (mishakula-group/Dechloromonas_agitata_GSM), a genome-scale metabolic model of an organism or community that the file does not name. It holds 22 reactions and 2 genes.

- ATP-c0 + CoA-c0 + Butyrate -> PPi-c0 + H+-c0 + AMP-c0 + Butyryl-CoA-c0 in the cytosol. Butanoate:CoA ligase (AMP-forming) (EC 6.2.1.3), encoded by NZ_KI912532_1_2278586_2280244 or NZ_KI912532_1_615450_613840.
- ATP-c0 + CoA-c0 + Fatty acid (Iso-C16-c0 <-> PPi-c0 + H+-c0 + AMP-c0 + Iso-C16:1 CoA in the cytosol. fatty-acid--CoA ligase (Iso-C16:1) (EC 6.2.1.3), encoded by NZ_KI912532_1_2278586_2280244 or NZ_KI912532_1_615450_613840.
- ATP-c0 + CoA-c0 + Fatty acid (Anteiso-C17-c0 <-> PPi-c0 + H+-c0 + AMP-c0 + Anteiso-C17:1 CoA in the cytosol. fatty-acid--CoA ligase (anteiso-C17:1) (EC 6.2.1.3), encoded by NZ_KI912532_1_2278586_2280244 or NZ_KI912532_1_615450_613840.
- ATP-c0 + CoA-c0 + Fatty acid (Iso-C17-c0 <-> PPi-c0 + H+-c0 + AMP-c0 + Iso-C17:1 CoA in the cytosol. fatty-acid--CoA ligase (Iso-C17:1) (EC 6.2.1.3), encoded by NZ_KI912532_1_2278586_2280244 or NZ_KI912532_1_615450_613840.
- ATP-c0 + CoA-c0 + Palmitate-c0 -> PPi-c0 + H+-c0 + AMP-c0 + Palmitoyl-CoA-c0 in the cytosol. Palmitate:CoA ligase (AMP-forming) (EC 6.2.1.3), encoded by NZ_KI912532_1_2278586_2280244 or NZ_KI912532_1_615450_613840.
- ATP-c0 + CoA-c0 + fa12 -> PPi-c0 + AMP-c0 + fa12coa in the cytosol. FACOAL170(anteiso) (EC 6.2.1.3), encoded by NZ_KI912532_1_2278586_2280244 or NZ_KI912532_1_615450_613840.
- ATP-c0 + CoA-c0 + fa11 -> PPi-c0 + AMP-c0 + fa11coa in the cytosol. FACOAL170(ISO) (EC 6.2.1.3), encoded by NZ_KI912532_1_2278586_2280244 or NZ_KI912532_1_615450_613840.
- ATP-c0 + CoA-c0 + Myristic acid -> PPi-c0 + H+-c0 + AMP-c0 + Myristoyl-CoA-c0 in the cytosol. acyl-coenzyme A ligase (EC 6.2.1.3), encoded by NZ_KI912532_1_2278586_2280244 or NZ_KI912532_1_615450_613840.
- ATP-c0 [cytosol] + CoA-c0 [cytosol] + H+-e0 [extracellular] + Decanoate [extracellular] -> PPi-c0 [cytosol] + 2 H+-c0 [cytosol] + AMP-c0 [cytosol] + Decanoyl-CoA-c0 [cytosol]. fatty-acid-CoA ligase (decanoate transport via vectoral Co-A coupling) (EC 6.2.1.3), encoded by NZ_KI912532_1_2278586_2280244 or NZ_KI912532_1_615450_613840.
- ATP-c0 [cytosol] + CoA-c0 [cytosol] + H+-e0 [extracellular] + ddca [extracellular] -> PPi-c0 [cytosol] + 2 H+-c0 [cytosol] + AMP-c0 [cytosol] + Lauroyl-CoA-c0 [cytosol]. fatty-acid-CoA ligase (dodecanoate transport via vectoral Co-A coupling) (EC 6.2.1.3), encoded by NZ_KI912532_1_2278586_2280244 or NZ_KI912532_1_615450_613840.
- ATP-c0 [cytosol] + CoA-c0 [cytosol] + H+-e0 [extracellular] + Myristic acid [extracellular] -> PPi-c0 [cytosol] + 2 H+-c0 [cytosol] + AMP-c0 [cytosol] + Myristoyl-CoA-c0 [cytosol]. fatty-acid-CoA ligase (tetradecanoate transport via vectoral Co-A coupling) (EC 6.2.1.3), encoded by NZ_KI912532_1_2278586_2280244 or NZ_KI912532_1_615450_613840.
- ATP-c0 [cytosol] + CoA-c0 [cytosol] + H+-e0 [extracellular] + tetradecenoate [extracellular] -> PPi-c0 [cytosol] + H+-c0 [cytosol] + AMP-c0 [cytosol] + Tetradecenoyl-CoA [cytosol]. fatty-acid-CoA ligase (tetradecenoate transport via vectoral Co-A coupling) (EC 6.2.1.3), encoded by NZ_KI912532_1_2278586_2280244 or NZ_KI912532_1_615450_613840.
- ATP-c0 [cytosol] + CoA-c0 [cytosol] + H+-e0 [extracellular] + Palmitate-e0 [extracellular] -> PPi-c0 [cytosol] + 2 H+-c0 [cytosol] + AMP-c0 [cytosol] + Palmitoyl-CoA-c0 [cytosol]. fatty-acid-CoA ligase (hexadecanoate transport via vectoral Co-A coupling) (EC 6.2.1.3), encoded by NZ_KI912532_1_2278586_2280244 or NZ_KI912532_1_615450_613840.
- ATP-c0 [cytosol] + CoA-c0 [cytosol] + H+-e0 [extracellular] + hexadecenoate [extracellular] -> PPi-c0 [cytosol] + H+-c0 [cytosol] + AMP-c0 [cytosol] + Hexadecenoyl-CoA [cytosol]. fatty-acid-CoA ligase (hexadecenoate transport via vectoral Co-A coupling) (EC 6.2.1.3), encoded by NZ_KI912532_1_2278586_2280244 or NZ_KI912532_1_615450_613840.
- ATP-c0 [cytosol] + CoA-c0 [cytosol] + H+-e0 [extracellular] + ocdca-e0 [extracellular] -> PPi-c0 [cytosol] + 2 H+-c0 [cytosol] + AMP-c0 [cytosol] + strcoa-c0 [cytosol]. fatty-acid-CoA ligase (octadecanoate transport via vectoral Co-A coupling) (EC 6.2.1.3), encoded by NZ_KI912532_1_2278586_2280244 or NZ_KI912532_1_615450_613840.
- ATP-c0 [cytosol] + CoA-c0 [cytosol] + H+-e0 [extracellular] + octadecenoate [extracellular] -> PPi-c0 [cytosol] + H+-c0 [cytosol] + AMP-c0 [cytosol] + Octadecenoyl-CoA [cytosol]. fatty-acid-CoA ligase (octadecenoate transport via vectoral Co-A coupling) (EC 6.2.1.3), encoded by NZ_KI912532_1_2278586_2280244 or NZ_KI912532_1_615450_613840.
- ATP-c0 [cytosol] + CoA-c0 [cytosol] + H+-e0 [extracellular] + Hexanoate-e0 [extracellular] -> PPi-c0 [cytosol] + 2 H+-c0 [cytosol] + AMP-c0 [cytosol] + Hexanoyl-CoA [cytosol]. fatty-acid-CoA ligase (hexanoate transport via vectoral Co-A coupling) (EC 6.2.1.3), encoded by NZ_KI912532_1_2278586_2280244 or NZ_KI912532_1_615450_613840.
- ATP-c0 [cytosol] + CoA-c0 [cytosol] + H+-e0 [extracellular] + octanoate-e0 [extracellular] -> PPi-c0 [cytosol] + 2 H+-c0 [cytosol] + AMP-c0 [cytosol] + Octanoyl-CoA-c0 [cytosol]. fatty-acid-CoA ligase (octanoate transport via vectoral Co-A coupling) (EC 6.2.1.3), encoded by NZ_KI912532_1_2278586_2280244 or NZ_KI912532_1_615450_613840.
- ATP-c0 + CoA-c0 + octanoate-c0 -> PPi-c0 + H+-c0 + AMP-c0 + Octanoyl-CoA-c0 in the cytosol. octanoyl-CoA ligase (EC 6.2.1.3), encoded by NZ_KI912532_1_2278586_2280244 or NZ_KI912532_1_615450_613840.
- ATP-c0 + CoA-c0 + ocdca-c0 -> PPi-c0 + H+-c0 + AMP-c0 + strcoa-c0 in the cytosol. acyl-coenzyme A ligase (EC 6.2.1.3), encoded by NZ_KI912532_1_2278586_2280244 or NZ_KI912532_1_615450_613840.
- ATP-c0 + CoA-c0 + ddca -> PPi-c0 + H+-c0 + AMP-c0 + Lauroyl-CoA-c0 in the cytosol. acyl-coenzyme A ligase (EC 6.2.1.3), encoded by NZ_KI912532_1_2278586_2280244 or NZ_KI912532_1_615450_613840.
- ATP-c0 + CoA-c0 + Decanoate -> PPi-c0 + H+-c0 + AMP-c0 + Decanoyl-CoA-c0 in the cytosol. fatty-acid--CoA ligase (decanoate), peroxisomal (EC 6.2.1.3), encoded by NZ_KI912532_1_2278586_2280244 or NZ_KI912532_1_615450_613840.